Organism: Saccharomyces cerevisiae S288C
Source: YMDB

## Proteins
Probable 1-acyl-sn-glycerol-3-phosphate acyltransferase (SLC1, YDL052C, P33333); Glycerol-3-phosphate O-acyltransferase 1 (GPT1, YBL011W, P32784); Glycerol-3-phosphate O-acyltransferase 2 (GPT2, YKR067W, P36148); Lysophospholipid acyltransferase (ALE1, YOR175C, Q08548); CDP-diacylglycerol--glycerol-3-phosphate 3-phosphatidyltransferase (PGS1, YCL004W, P25578); Phosphatidate cytidylyltransferase (CDS1, YBR029C, P38221); Cardiolipin synthase (CRD1, YDL142C, Q07560); Lipase 5 (TGL5, YOR081C, Q12043); Lipase 4 (TGL4, YKR089C, P36165); Phosphatidylglycerophosphatase GEP4, mitochondrial (GEP4, YHR100C, P38812); Taz1p (N1NWI7); Cld1p (N1P9W4); Mitochondrial distribution and morphology protein 35 (MDM35, YKL053C-A, O60200); Mitochondrial distribution and morphology protein 10 (MDM10, YAL010C, P18409); Maintenance of mitochondrial morphology protein 1 (MMM1, YLL006W, P41800); Mitochondrial distribution and morphology protein 34 (MDM34, YGL219C, P53083); Phosphatidate cytidylyltransferase, mitochondrial (TAM41, YGR046W, P53230); Protein UPS1, mitochondrial (UPS1, YLR193C, Q05776); Lysophosphatidic acid:oleoyl-CoA acyltransferase 1 (LOA1, YPR139C, Q06508); Mitochondrial distribution and morphology protein 12 (MDM12, YOL009C, Q92328)

## Metabolites
Coenzyme A; Glycerol 3-phosphate; Pyrophosphate; LPA(16:0/0:0); Cytidine triphosphate; Palmityl-CoA; Dihydroxyacetone phosphate; Cytidine monophosphate; NADPH; NADP; hexadec-2-enoyl-CoA; palmitoyl-CoA; hydron; water; phosphate; PA(16:0/16:1(9Z)); CL(14:1(11Z)/16:1(9Z)/16:1(11Z)/24:1(11Z)); 1-MLCL(0:0/16:0/16:0/16:0); 2-MLCL(16:0/16:0/16:0/0:0); CDP-DG(14:1(11Z)/16:1(9Z)); CDP-DG(16:1(11Z)/24:1(11Z)); PA(14:1(11Z)/16:1(9Z)); PGP(14:1(11Z)/16:1(9Z)); PG(14:1(11Z)/16:1(9Z)); Glycerone phosphate

## Reactions of these enzymes among the pathway's metabolites
1. PA(14:1(11Z)/16:1(9Z)) + Hydrogen Ion + Cytidine triphosphate => Pyrophosphate + CDP-DG(14:1(11Z)/16:1(9Z)); enzyme: Phosphatidate cytidylyltransferase (CDS1), Phosphatidate cytidylyltransferase, mitochondrial (TAM41)
2. CDP-DG(14:1(11Z)/16:1(9Z)) + Glycerol 3-phosphate => PGP(14:1(11Z)/16:1(9Z)) + Hydrogen Ion + Cytidine monophosphate; enzyme: CDP-diacylglycerol--glycerol-3-phosphate 3-phosphatidyltransferase (PGS1)
3. PGP(14:1(11Z)/16:1(9Z)) + Water => Phosphate + PG(14:1(11Z)/16:1(9Z)); enzyme: Phosphatidylglycerophosphatase GEP4, mitochondrial (GEP4)
4. PG(14:1(11Z)/16:1(9Z)) + CDP-DG(16:1(11Z)/24:1(11Z)) => Cytidine monophosphate + Hydrogen Ion + CL(14:1(11Z)/16:1(9Z)/16:1(11Z)/24:1(11Z)); enzyme: Cardiolipin synthase (CRD1)
5. CL(14:1(11Z)/16:1(9Z)/16:1(11Z)/24:1(11Z)) => 1-MLCL(0:0/16:0/16:0/16:0); enzyme: Cld1p (N1P9W4)
6. 2-MLCL(16:0/16:0/16:0/0:0) => CL(14:1(11Z)/16:1(9Z)/16:1(11Z)/24:1(11Z)); enzyme: Taz1p (N1NWI7)

Pathway: Cardiolipin Biosynthesis CL(14:1(11Z)/16:1(9Z)/16:1(11Z)/24:1(11Z)) (PW010163)